Glycolysis / Gluconeogenesis in Shewanella baltica
Subsystem of Shewanella_baltica_S30_bc25__testmultiplegenomes_RAST_fbamodel_SEED_model (TheMEMOLab/SalmonMicrobialGenomeAtlas_SMGA), a genome-scale metabolic model of Shewanella baltica. It holds 17 reactions and 27 genes.
The model file names no subsystems; reactions are grouped by the subsystem or pathway that their identifiers have in BiGG, VMH, KEGG or MetaCyc, so a group may be only a fragment of its pathway.

reaction | equation | compartment | EC | gene rule | PMID
rxn00247_c0: ATP oxaloacetate carboxy lyase transphosphorylatingphosphoenolpyruvate forming | ATP + Oxaloacetate → ADP + CO2 + Phosphoenolpyruvate | cytosol_0 | 4.1.1.49 | Shewanella_baltica_S30_bc25__testmultiplegenomes.RAST.CDS.156 | -
rxn00148_c0: ATP pyruvate 2 O phosphotransferase | ADP + Phosphoenolpyruvate + H+ → ATP + Pyruvate | cytosol_0 | 2.7.1.40 | Shewanella_baltica_S30_bc25__testmultiplegenomes.RAST.CDS.3573 or Shewanella_baltica_S30_bc25__testmultiplegenomes.RAST.CDS.2132 | -
rxn00011_c0: pyruvate thiamin diphosphate acetaldehydetransferase decarboxylating | Pyruvate + TPP + H+ → CO2 + 2-Hydroxyethyl-ThPP | cytosol_0 | 1.2.4.1, 2.2.1.6, 4.1.1.1 | ((Shewanella_baltica_S30_bc25__testmultiplegenomes.RAST.CDS.356 or Shewanella_baltica_S30_bc25__testmultiplegenomes.RAST.CDS.2421) and (Shewanella_baltica_S30_bc25__testmultiplegenomes.RAST.CDS.357 or Shewanella_baltica_S30_bc25__testmultiplegenomes.RAST.CDS.2422)) or Shewanella_baltica_S30_bc25__testmultiplegenomes.RAST.CDS.430 | -
rxn02342_c0: 2-(alpha-Hydroxyethyl)thiamine diphosphate:lipoamide | Lipoamide + 2-Hydroxyethyl-ThPP → TPP + S-Acetyldihydrolipoamide | cytosol_0 | 1.2.4.1 | Shewanella_baltica_S30_bc25__testmultiplegenomes.RAST.CDS.430 | -
rxn01871_c0: acetyl-CoA:enzyme N6-(dihydrolipoyl)lysine S-acetyltransferase | CoA + S-Acetyldihydrolipoamide → Acetyl-CoA + Dihydrolipoamide | cytosol_0 | 2.3.1.12 | Shewanella_baltica_S30_bc25__testmultiplegenomes.RAST.CDS.431 or Shewanella_baltica_S30_bc25__testmultiplegenomes.RAST.CDS.432 | -
rxn00459_c0: 2 phospho D glycerate hydro lyase phosphoenolpyruvate forming | 2-Phospho-D-glycerate ⇌ H2O + Phosphoenolpyruvate | cytosol_0 | 4.2.1.11 | Shewanella_baltica_S30_bc25__testmultiplegenomes.RAST.CDS.1188 | -
rxn02380_c0: beta-D-Glucose 6-phosphate ketol-isomerase | beta-D-Glucose 6-phosphate ⇌ D-fructose-6-phosphate | cytosol_0 | 5.3.1.9 | Shewanella_baltica_S30_bc25__testmultiplegenomes.RAST.CDS.3449 | -
rxn01106_c0: 2-Phospho-D-glycerate 2,3-phosphomutase | 2-Phospho-D-glycerate ⇌ 3-Phosphoglycerate | cytosol_0 | 5.4.2.1, 5.4.2.11, 5.4.2.12 | Shewanella_baltica_S30_bc25__testmultiplegenomes.RAST.CDS.46 | -
rxn01100_c0: ATP:3-phospho-D-glycerate 1-phosphotransferase | ATP + 3-Phosphoglycerate ⇌ ADP + 1,3-Bisphospho-D-glycerate | cytosol_0 | 2.7.2.3 | Shewanella_baltica_S30_bc25__testmultiplegenomes.RAST.CDS.861 | -
rxn00781_c0: D-Glyceraldehyde-3-phosphate:NAD+ oxidoreductase(phosphorylating) | NAD + Phosphate + Glyceraldehyde3-phosphate ⇌ NADH + H+ + 1,3-Bisphospho-D-glycerate | cytosol_0 | 1.2.1.12, 1.2.1.59 | Shewanella_baltica_S30_bc25__testmultiplegenomes.RAST.CDS.2159 or Shewanella_baltica_S30_bc25__testmultiplegenomes.RAST.CDS.523 | -
rxn00782_c0: D-Glyceraldehyde-3-phosphate:NADP+ oxidoreductase(phosphorylating) | NADPH + H+ + 1,3-Bisphospho-D-glycerate → NADP + Phosphate + Glyceraldehyde3-phosphate | cytosol_0 | 1.2.1.13, 1.2.1.59 | Shewanella_baltica_S30_bc25__testmultiplegenomes.RAST.CDS.2162 | -
rxn00747_c0: D glyceraldehyde 3 phosphate aldose ketose isomerase | Glyceraldehyde3-phosphate ⇌ Glycerone-phosphate | cytosol_0 | 5.3.1.1 | Shewanella_baltica_S30_bc25__testmultiplegenomes.RAST.CDS.1087 | -
rxn00543_c0: Ethanol:NAD+ oxidoreductase | NAD + Ethanol ⇌ NADH + H+ + Acetaldehyde | cytosol_0 | 1.1.1.1, 1.1.1.71 | Shewanella_baltica_S30_bc25__testmultiplegenomes.RAST.CDS.1283 or Shewanella_baltica_S30_bc25__testmultiplegenomes.RAST.CDS.705 or Shewanella_baltica_S30_bc25__testmultiplegenomes.RAST.CDS.2407 or Shewanella_baltica_S30_bc25__testmultiplegenomes.RAST.CDS.1975 | -
rxn00506_c0: Acetaldehyde:NAD+ oxidoreductase | H2O + NAD + Acetaldehyde → NADH + Acetate + 2 H+ | cytosol_0 | 1.2.1.3, 1.2.1.5 | Shewanella_baltica_S30_bc25__testmultiplegenomes.RAST.CDS.4345 or Shewanella_baltica_S30_bc25__testmultiplegenomes.RAST.CDS.3556 | -
rxn00175_c0: Acetate:CoA ligase (AMP-forming) | ATP + CoA + Acetate → PPi + AMP + Acetyl-CoA + H+ | cytosol_0 | 6.2.1.1 | Shewanella_baltica_S30_bc25__testmultiplegenomes.RAST.CDS.2746 | -
rxn00704_c0: alpha-D-Glucose 1-phosphate 1,6-phosphomutase | Glucose-1-phosphate ⇌ D-glucose-6-phosphate | cytosol_0 | 5.4.2.2, 5.4.2.5 | Shewanella_baltica_S30_bc25__testmultiplegenomes.RAST.CDS.2152 | -
rxn01171_c0: D glucose 1 epimerase | D-Glucose ⇌ beta-D-Glucose | cytosol_0 | 5.1.3.3 | Shewanella_baltica_S30_bc25__testmultiplegenomes.RAST.CDS.3980 | -

Genes: Shewanella_baltica_S30_bc25__testmultiplegenomes.RAST.CDS.156, Shewanella_baltica_S30_bc25__testmultiplegenomes.RAST.CDS.430, Shewanella_baltica_S30_bc25__testmultiplegenomes.RAST.CDS.3573, Shewanella_baltica_S30_bc25__testmultiplegenomes.RAST.CDS.2132, Shewanella_baltica_S30_bc25__testmultiplegenomes.RAST.CDS.2159, Shewanella_baltica_S30_bc25__testmultiplegenomes.RAST.CDS.523, Shewanella_baltica_S30_bc25__testmultiplegenomes.RAST.CDS.4345, Shewanella_baltica_S30_bc25__testmultiplegenomes.RAST.CDS.3556, Shewanella_baltica_S30_bc25__testmultiplegenomes.RAST.CDS.3449, Shewanella_baltica_S30_bc25__testmultiplegenomes.RAST.CDS.1087, Shewanella_baltica_S30_bc25__testmultiplegenomes.RAST.CDS.431, Shewanella_baltica_S30_bc25__testmultiplegenomes.RAST.CDS.432, Shewanella_baltica_S30_bc25__testmultiplegenomes.RAST.CDS.861, Shewanella_baltica_S30_bc25__testmultiplegenomes.RAST.CDS.46, Shewanella_baltica_S30_bc25__testmultiplegenomes.RAST.CDS.1283, Shewanella_baltica_S30_bc25__testmultiplegenomes.RAST.CDS.705, Shewanella_baltica_S30_bc25__testmultiplegenomes.RAST.CDS.2407, Shewanella_baltica_S30_bc25__testmultiplegenomes.RAST.CDS.1975, Shewanella_baltica_S30_bc25__testmultiplegenomes.RAST.CDS.356, Shewanella_baltica_S30_bc25__testmultiplegenomes.RAST.CDS.2421, Shewanella_baltica_S30_bc25__testmultiplegenomes.RAST.CDS.357, Shewanella_baltica_S30_bc25__testmultiplegenomes.RAST.CDS.2422, Shewanella_baltica_S30_bc25__testmultiplegenomes.RAST.CDS.1188, Shewanella_baltica_S30_bc25__testmultiplegenomes.RAST.CDS.2746, Shewanella_baltica_S30_bc25__testmultiplegenomes.RAST.CDS.2162, Shewanella_baltica_S30_bc25__testmultiplegenomes.RAST.CDS.2152, Shewanella_baltica_S30_bc25__testmultiplegenomes.RAST.CDS.3980